457421.0 (lanl/friendlyNets): Exchange and demand reactions
Organism: Clostridiales bacterium 1_7_47FAA
133 reactions.

Boundary reactions, extracellular space, both ways: H+; Fumarate; Galactose; Succinate; 4-Hydroxybenzoate; L-methionine R-oxide; Pb; Xylose; ARSENOBETAINE; L-alanylglycine; ala-L-Thr-L; PPi; ala-L-glu-L; Salicin; L-Proline; Na+; Cd2+; LACT; Cbl; D-Allose; GLUM; D-Fructose; Glycerol-3-phosphate; L-Glutamate; Cu2+; L-Leucine; D-Mannitol; chromate; Cys-Gly; (R)-3-Hydroxybutanoate; NH3; L-Arginine; Ornithine; Ni2+; hexanesulfonate; Maltose; K+; Glycerol; Gly-Met; Phosphate; L-Methionine; Citrate; Zn2+; ala-L-asp-L; Sucrose; Melibiose; ethanesulfonate; Dulcose; Taurine; 2-keto-3-deoxygluconate; Gly-Phe; Spermidine; PAN; D-Methionine; L-Aspartate; N-Acetyl-D-glucosamine; L-Alanine; Gly-Cys; Ursin; Putrescine; XAN; Gly-Gln; Allantoin; Riboflavin; L-Arabinose; Amylotriose; fe3; Sorbitol; Vitamin B12r; Heme; D-Alanine; Cytosine; Glycine; Molybdate; D-Mannose; Thiamin; Fe2+; Thyminose; Arsenate; Isethionate; butanesulfonate; Gly-Tyr; BET; Co2+; L-Methionine S-oxide; Hg2+; Ala-Leu; L-Cysteate; gly-asp-L; D-Glucose; MOPS; TRHL; D-Ribose; HYXN; Sulfoacetate; gly-pro-L; Mg; Sulfate; Maltohexaose; Gly-Leu; L-Isoleucine; BIOT; Vitamin B12; gly-glu-L; methanesulfonate; Ala-Gln; Uracil; Arsenite; L-Glutamine; met-L-ala-L; L-Valine; gly-asn-L; Ala-His; CELB; L-Lysine; Ciliatine; Calomide; Ala-Ala; Cl-; H2O; O2; CO2; Enterobactin; Fe-enterochlin.

Boundary reactions, cytosol, leaves the system: Biomass; glycogen(n-1); S-Adenosyl-4-methylthio-2-oxobutanoate.

Boundary reactions, extracellular space, enters the system: Mn2+; Folate; GSH; Ca2+; 1,2-Diacyl-sn-glycerol dioctadecanoyl.

Boundary reactions, extracellular space, leaves the system: 7-8-Diaminononanoate.